One subsystem of Lactobacillus delbrueckii subsp. lactis DSM 20072 (Tjmoutinho/Lactobacillus), a genome-scale metabolic model of Lactobacillus delbrueckii subsp. lactis DSM 20072: 7 reactions and 8 genes.
The model file names no subsystems; reactions are grouped by the subsystem or pathway that their identifiers have in BiGG, VMH, KEGG or MetaCyc, so a group may be only a fragment of its pathway.

- ATP + L-Fucose ⇌ ADP + H+ + L-Fucose 1-phosphate in the cytosol. ATP:6-deoxy-L-galactose 1-phosphotransferase (EC 2.7.1.52), encoded by 888027_._3_._peg_._1163.
- ATP + D-Fructose ⇌ ADP + H+ + D-fructose-1-phosphate in the cytosol. ATP:D-fructose 1-phosphotransferase (EC 2.7.1.3), encoded by 888027_._3_._peg_._760.
- ATP + D-fructose-1-phosphate ⇌ ADP + H+ + D-fructose-1,6-bisphosphate in the cytosol. ATP:D-fructose-1-phosphate 6-phosphotransferase (EC 2.7.1.56), encoded by (888027_._3_._peg_._1163 and 888027_._3_._peg_._630) or 888027_._3_._peg_._643.
- D-fructose-1-phosphate ⇌ Glycerone-phosphate + D-Glyceraldehyde in the cytosol. D-Fructose 1-phosphate D-glyceraldehyde-3-phosphate-lyase (EC 4.1.2.13), encoded by 888027_._3_._peg_._474.
- L-Rhamnulose 1-phosphate ⇌ Glycerone-phosphate + L-Lactaldehyde in the cytosol. L-Rhamnulose-1-phosphate lactaldehyde-lyase (EC 4.1.2.19), encoded by 888027_._3_._peg_._1468.
- ATP + D-Glyceraldehyde ⇌ ADP + H+ + Glyceraldehyde3-phosphate in the cytosol. ATP:D-glyceraldehyde 3-phosphotransferase (EC 2.7.1.28), encoded by 888027_._3_._peg_._97.
- D-mannose-6-phosphate ⇌ D-Mannose1-phosphate in the cytosol. D-Mannose 6-phosphate 1,6-phosphomutase (EC 5.4.2.8), encoded by 888027_._3_._peg_._656.

Genes: 888027_._3_._peg_._97, 888027_._3_._peg_._1163, 888027_._3_._peg_._630, 888027_._3_._peg_._643, 888027_._3_._peg_._760, 888027_._3_._peg_._474, 888027_._3_._peg_._1468, 888027_._3_._peg_._656

Subsystem: Fructose and mannose metabolism